Citric Acid Cycle in Akkermansia muciniphila
Subsystem of Akkermansia muciniphila ATCC BAA 835 (maitevs/proyecto_redes), a genome-scale metabolic model of Akkermansia muciniphila. It holds 14 reactions and 14 genes.
The model file names no subsystems; reactions are grouped by the subsystem or pathway that their identifiers have in BiGG, VMH, KEGG or MetaCyc, so a group may be only a fragment of its pathway.

reaction | equation | compartment | EC | gene rule | PMID
Aconitase (half-reaction A, Citrate hydro-lyase) | Citrate <=> Cis-aconitate(3-) + Water | cytosol | 4.2.1.3 | 349741.23.peg.1070 | -
Aconitase (half-reaction B, Isocitrate hydro-lyase) | Cis-aconitate(3-) + Water <=> Isocitrate | cytosol | 4.2.1.3 | 349741.23.peg.1070 | -
Isocitrate Dehydrogenase (NADP) | Isocitrate + Nicotinamide adenine dinucleotide phosphate => 2-Oxoglutarate + Carbon dioxide + Nicotinamide adenine dinucleotide phosphate - reduced | cytosol | - | 349741.6.2140_7.peg | -
2-oxoglutarate dehydrogenase | 2-Oxoglutarate + Proton + Thiamine diphosphate => Carbon dioxide + 3-Carboxy-1-hydroxypropyl-ThPP | cytosol | - | 349741.6.1919_12.peg or 349741.6.1920_11.peg | -
3-Carboxy-1-hydroxypropyl-ThPP:lipoamide | 3-Carboxy-1-hydroxypropyl-ThPP + Lipoamide <=> S-Succinyldihydrolipoamide + Thiamine diphosphate | cytosol | - | 349741.6.1919_12.peg or 349741.6.1920_11.peg | -
Oxaloacetate synthase, reversible | Citrate + Coenzyme A + Proton <=> Acetyl-CoA + Water + Oxaloacetate | cytosol | - | 349741.6.1788.peg | -
Malate Dehydrogenase | (S)-Malate + Nicotinamide adenine dinucleotide <=> Proton + Nicotinamide adenine dinucleotide - reduced + Oxaloacetate | cytosol | 1.1.1.299, 1.1.1.37 | 349741.6.1630_38.peg | -
Succinyl-CoA synthetase (ADP-forming) | ATP-energy + Coenzyme A + Succinate <=> ADP + Hydrogenphosphate + Succinyl-CoA | cytosol | 6.2.1.5 | 349741.6.1942_20.peg or 349741.6.1943_21.peg | -
Succinyl-CoA:enzyme N6-(dihydrolipoyl)lysine S-succinyltransferase, irreversible | Dihydrolipoamide + Succinyl-CoA => Coenzyme A + S-Succinyldihydrolipoamide | cytosol | - | 349741.6.1919_12.peg or 349741.6.1920_11.peg | -
Fumarate reductase | Fumarate + Menaquinol 8 => Menaquinone 8 + Succinate | cytosol | - | 349741.6.1113_23.peg or 349741.6.1114_22.peg or 349741.6.1115_25_32.peg | -
Succinate dehydrogenase (irreversible) (menaquinone8) | Menaquinone 8 + Succinate => Fumarate + Menaquinol 8 | cytosol | - | 349741.6.1115_25_32.peg | -
Fumarate reductase | 2-Demethylmenaquinol 8 + Fumarate => 2-Demethylmenaquinone 8 + Succinate | cytosol | 1.3.99.1 | 349741.6.1113_23.peg or 349741.6.1114_22.peg or 349741.6.1115_25_32.peg | -
Succinate dehydrogenase | Flavin adenine dinucleotide oxidized + Succinate + Proton => Flavin adenine dinucleotide reduced + Fumarate | cytosol | - | 349741.23.peg.1159 and 349741.23.peg.1160 | -
Fumarase | Fumarate + Water <=> (S)-Malate | cytosol | 4.2.1.2 | 349741.6.2455_37.peg | -

Genes: 349741.6.2140_7.peg, 349741.6.1942_20.peg, 349741.6.1943_21.peg, 349741.23.peg.1070, 349741.6.1113_23.peg, 349741.6.1114_22.peg, 349741.6.1115_25_32.peg, 349741.6.2455_37.peg, 349741.6.1788.peg, 349741.6.1919_12.peg, 349741.6.1920_11.peg, 349741.6.1630_38.peg, 349741.23.peg.1159, 349741.23.peg.1160